Reactions with no subsystem in Alloprevotella tannerae ATCC 51259
Subsystem of 626522.3 (emmamglass/bacterialvaginosis_interactions), a genome-scale metabolic model of Alloprevotella tannerae ATCC 51259. It holds 104 reactions and 79 genes.
The model names genes by KEGG entries, such as ngl:RG1141_CH40130. These are probably homologs, not this organism's own genes.

1. ATP:N-acetyl-D-glucosamine 1-phosphotransferase (rxn15882_c), EC 2.7.1.162
   ATP + N-Acetyl-beta-D-glucosamine ⇌ ADP + H+ + 2-acetamido-2-deoxy-1-O-phosphonato-alpha-D-glucopyranose  (cytosol)
   Genes: ngl:RG1141_CH40130 or peo:AS203_04965

2. Pled (rxn26310_c), EC 2.7.7.65
   2 GTP ⇌ cdiGMP + 2 PPi + 2 H+  (cytosol)
   Genes: acaa:ACAN_0617 or gsb:GSUB_10625 or hyo:NNO_1164 or tjr:TherJR_1765

3. Phosphodiesterase (Misleading) (rxn26073_c), EC 3.1.4.52
   H2O + cdiGMP ⇌ 5'-Phosphoguanylyl(3'->5')guanosine + H+  (cytosol)
   Genes: vqi:CCZ37_04540

4. 3'(2'),5'-BISPHOSPHATE-NUCLEOTIDASE-RXN (rxn32810_c), EC 3.1.3.7
   Adenosine 3-5-bisphosphate + H2O → Phosphate + AMP  (cytosol)
   Genes: kst:KSMBR1_2007 or pru:PRU_0302 or bcae:A4V03_06630 or dal:Dalk_2742

5. ATP:adenylylsulfate 3'-phosphotransferase (rxn03372_c), EC 2.7.1.25
   Adenylylselenate + ATP ⇌ 3'-Phosphoadenylylselenate + ADP + H+  (cytosol)
   Genes: cdq:BOQ54_18705 or cad:Curi_c25190 or bdo:EL88_21510 or rpe:RPE_1761 or gur:Gura_3828 or aar:Acear_2132 or sno:Snov_3279 or bbt:BBta_6984

6. B-Galactosidase (rxn29965_c), EC 3.2.1.108, 3.2.1.23
   D-Glucose + Galactose → LACT + H2O  (cytosol)
   Genes: alq:C7Y71_005080 or fls:GLV81_10835 or btho:Btheta7330_03323 or alus:STSP2_02529

7. CTP:tRNA cytidylyltransferase (rxn16221_c), EC 2.7.7.72
   tRNA with a 3' cytidine + CTP ⇌ tRNA with a 3' CC + PPi + H+  (cytosol)
   Genes: xop:PXO_04446 or gfo:GFO_2283

8. ATP:tRNA adenylyltransferase (rxn16223_c), EC 2.7.7.72
   tRNA with a 3' CC + ATP ⇌ tRNA with a 3' CCA end + PPi + H+  (cytosol)
   Genes: xop:PXO_04446 or gfo:GFO_2283

9. N-Acetylmuramoyl-Ala amidohydrolase (rxn02875_c), EC 3.5.1.28
   N-Acetylmuramoyl-Ala + H2O ⇌ N-Acetyl-D-muramoate + L-Alanine  (cytosol)
   Genes: srq:SR187_6300 or alq:C7Y71_010670 or rst:ATY39_07855 or kzo:NCTC404_02059 or bcb:BCB4264_A5357 or lys:LBYS11_15145 or asb:RATSFB_0177 or roc:HF520_02550 or bmet:BMMGA3_02310 or ocb:CV093_18635

10. aminopeptidase (ala-his) (rxn30239_c)
   L-ala-L-his + H2O ⇌ L-Alanine + L-Histidine  (cytosol)

11. Protein biosynthesis (protein_rxn)
   0.25 L-Proline + 0.05 L-Tryptophan + 0.5 L-Alanine + 0.25 L-Arginine + 0.5 L-Asparagine + 0.5 L-Aspartate + 0.05 L-Cysteine + 0.25 L-Glutamine + 0.5 L-Glutamate + 0.5 Glycine + 0.05 L-Histidine + 0.5 L-Isoleucine + 0.5 L-Leucine + 0.5 L-Lysine + 0.25 L-Methionine + 0.5 L-Phenylalanine + 0.5 L-Serine + 0.5 L-Threonine + 0.25 L-Tyrosine + 0.5 L-Valine + H2O + 20 ATP → Protein biosynthesis + 20 ADP + 20 Phosphate  (cytosol)

12. Biomass Reaction (biomass_GmPos)
   0.4 Protein biosynthesis + 0.15 RNA transcription + 0.05 DNA replication + 0.05 Lipid + 0.2 Cell Wall polymer + 0.2 Cofactor Pool + 20 H2O + 20 ATP → Biomass + 20 ADP + 20 Phosphate  (cytosol)

13. aminopeptidase (ala-leu) (rxn30240_c)
   L-ala-L-leu + H2O ⇌ L-Alanine + L-Leucine  (cytosol)

14. tRNA-guanine:queuine tRNA-ribosyltransferase (rxn06485_c), EC 2.4.2.29
   Base Q + tRNA guanine ⇌ tRNA queuine + Guanine  (cytosol)
   Genes: psf:PSE_3210 or alq:C7Y71_001560

15. Cytochrome C Oxidase (rxn33884_c), EC 1.7.2.1, 1.9.3.1
   4 Cytochrome c2+ + O2 + 4 H+ ⇌ 4 Cytochrome c3+ + 2 H2O  (cytosol)
   Genes: hhy:Halhy_4875

16. Fructokinase (rxn33497_c), EC 2.7.1.1, 2.7.1.4
   ATP + D-Fructose ⇌ D-fructose-6-phosphate + ADP + H+  (cytosol)
   Genes: aok:A3BBH6_15910 or bme:BMEI1779

17. dTDPglucose 4-epimerase (rxn32605_c), EC 5.1.3.2
   dTDPglucose ⇌ dTDP-galactose  (cytosol)
   Genes: alq:C7Y71_001545 or pbt:ING2E5B_1901 or mtu:Rv0806c

18. 4-amino-4-deoxy-alpha-L-arabinopyranosyl ditrans,octacis-undecaprenyl phosphate:KDO2-lipid A 4-amino-4-deoxy-alpha-L-arabinopyranosyltransferase (rxn16623_c), EC 2.4.2.43
   kdo2-lipid a + Undecaprenyl phosphate alpha-L-Ara4N ⇌ alpha-Kdo-(2->4)-alpha-Kdo-(2->6)-[4-P-L-Ara4N]-lipid A + (2Z,6Z,10Z,14Z,18Z,22Z,26Z,30Z,34E,38E)-3,7,11,15,19,23,27,31,35,39,43-undecamethyltetratetraconta-2,6,10,14,18,22,26,30,34,38,42-undecaen-1-yl phosphate  (cytosol)
   Genes: tgr:Tgr7_3093

19. UDP-glucose:ditrans,octacis-undecaprenyl-phosphate glucose phosphotransferase (rxn16485_c), EC 2.7.8.31
   (2Z,6Z,10Z,14Z,18Z,22Z,26Z,30Z,34E,38E)-3,7,11,15,19,23,27,31,35,39,43-undecamethyltetratetraconta-2,6,10,14,18,22,26,30,34,38,42-undecaen-1-yl phosphate + UDP-glucose ⇌ alpha-D-Glucopyranosyl-diphospho-ditrans,octacis-undecaprenol + UMP  (cytosol)
   Genes: pbor:BSF38_00473 or psd:DSC_07625

20. UDP-sugar hydrolase (rxn30070_c)
   H2O + UDP-2,3-bis(3-hydroxytetradecanoyl)glucosamine ⇌ 2,3-Bis(3-hydroxytetradecanoyl)-beta-D-glucosaminyl 1-phosphate + H+ + UMP  (cytosol)

21. Lipid A disaccaride synthase (rxn30036_c), EC 2.4.1.182
   2,3-Bis(3-hydroxytetradecanoyl)-beta-D-glucosaminyl 1-phosphate + UDP-2,3-bis(3-hydroxytetradecanoyl)glucosamine ⇌ UDP + H+ + Lipid A disaccharide  (cytosol)

22. Undecaprenyl Phosphate-Alpha-L-Ara4N Transferase (rxn22826_c), EC 2.4.2.43
   Lipid IV(A) + Undecaprenyl phosphate alpha-L-Ara4N ⇌ Lipid IIA + (2Z,6Z,10Z,14Z,18Z,22Z,26Z,30Z,34E,38E)-3,7,11,15,19,23,27,31,35,39,43-undecamethyltetratetraconta-2,6,10,14,18,22,26,30,34,38,42-undecaen-1-yl phosphate  (cytosol)
   Genes: tgr:Tgr7_3093

23. Undecaprenyl Phosphate-Alpha-L-Ara4N Transferase (rxn22827_c), EC 2.4.2.43
   kdo2-lipid iva + Undecaprenyl phosphate alpha-L-Ara4N ⇌ 4'-alpha-L-Ara4N-alpha-KDO-(2->4)-alpha-KDO-(2->6)-lipid IVA + (2Z,6Z,10Z,14Z,18Z,22Z,26Z,30Z,34E,38E)-3,7,11,15,19,23,27,31,35,39,43-undecamethyltetratetraconta-2,6,10,14,18,22,26,30,34,38,42-undecaen-1-yl phosphate  (cytosol)
   Genes: tgr:Tgr7_3093

24. Citrate Oxaloacetate-Lyase (Forming Acetate From The Pro-S Carboxymethyl Group Of Citrate) (rxn00265_c), EC 4.1.3.6
   Citrate ⇌ Acetate + Oxaloacetate  (cytosol)
   Genes: sik:K710_0374 or capr:EQM14_02665 or phar:NCTC13077_00137

25. Acetate:citrate-(pro-3S)-lyase(thiol-form) ligase (AMP-forming) (rxn06694_c), EC 6.2.1.22
   Citrate (pro-3S)-lyase (thiol form) + ATP + Acetate ⇌ Citrate (pro-3S)-lyase (acetyl form) + PPi + AMP + H+  (cytosol)
   Genes: srr:SerAS9_3295

26. O3-Acetyl-L-serine acetate-lyase (adding hydrogen sulfide) (rxn33241_c), EC 2.5.1.47, 2.5.1.49
   H2S2O3 + O-Acetyl-L-serine + trdrd ⇌ Acetate + H+ + Sulfite + L-Cysteine + trdox  (cytosol)
   Genes: pfla:Pflav_073950

27. Hydrogen Sulfide Nadp Oxidoreductase (rxn31408_c)
   3 H2O + NADP + H2S ⇌ NADPH + 5 H+ + Sulfite  (cytosol)
   Genes: rpc:RPC_0660 or adp:NCTC12871_00540

28. Purine-Nucleoside:Phosphate Ribosyltransferase (rxn01684_c), EC 2.4.2.1
   Purine + Ribose 1-phosphate → Nebularine + Phosphate  (cytosol)
   Genes: alq:C7Y71_005190

29. 2-oxoglutarate synthase (rxn31312_c), EC 1.2.7.3
   Succinyl-CoA + CO2 + H+ + Reducedferredoxin ⇌ CoA + 2-Oxoglutarate + Oxidizedferredoxin  (cytosol)
   Genes: alq:C7Y71_011785 or bvu:BVU_2314 or alq:C7Y71_011770 or btho:Btheta7330_03048

30. (FeFe)-hydrogenase (rxn35454_c), EC 1.12.7.2, 1.12.99.-
   2 H+ + 2 Reducedferredoxin ⇌ H2 + 2 Oxidizedferredoxin  (cytosol)
   Genes: atm:ANT_22050 or vai:BU251_04515

31. rxn41598_c, EC 1.18.6.2
   12 Reduced-ferredoxins + 40 H2O + 40 ATP + N2 ⇌ 12 Oxidized-ferredoxins + 40 ADP + 40 Phosphate + 2 NH3 + 26 H+ + 3 H2  (cytosol)

32. [enzyme]-S-sulfanylcysteine:tRNA-uridine sulfurtransferase(ATP-hydrolysing) (rxn14132_c), EC 2.8.1.4
   tRNA uridine + C15812 + ATP ⇌ tRNA containing s2U + C15811 + PPi + AMP  (cytosol)
   Genes: bis:DXK01_020270

33. R05617_c (rxn31476_c)
   14 Farnesylfarnesylgeraniol + 37 1-4-Dihydroxy-2-naphthoate ⇌ 47 2dmmq7 + 27 CO2 + 14 PPi + 135 H+  (cytosol)
   Genes: alq:C7Y71_005820

34. Dihydrolipoamide Dehydrogenase (rxn38078_c), EC 1.8.1.4
   Dihydrolipoamide + NAD ⇌ NADH + H+ + Lipoamide  (cytosol)
   Genes: alq:C7Y71_001015

35. 3-Methyl-2-Oxobutanoate:Lipoamide Oxidoreductase(Decarboxylating And Acceptor-2-Methylpropanoylating) (rxn30541_c), EC 1.2.4.4
   Lipoamide + H+ + 3-Methyl-2-oxobutanoate → S-(2-Methylpropionyl)-dihydrolipoamide + CO2  (cytosol)
   Genes: sta:STHERM_c19760 or vbs:EGM51_15505

36. 2-oxoisovalerate dehydrogenase, putative / 3-methyl-2-oxobutanoate dehydrogenase, putative / branched-chain alpha-keto acid dehydrogenase E1 alpha subunit, putative (rxn31250_c), EC 1.2.4.4
   2-Oxo-3-methylvalerate + H+ + Lipoamide ⇌ S-(2-Methylbutanoyl)-dihydrolipoamide + CO2  (cytosol)
   Genes: sta:STHERM_c19760 or vbs:EGM51_15505

37. Protein N6 Octanoyl Lysine Sulfur Sulfurtransferase (rxn31528_c)
   2 S + Protein N6-(octanoyl)lysine + S-Adenosyl-L-methionine ⇌ L-Methionine + 5'-Deoxyadenosine + H+ + Protein N6-(lipoyl)lysine  (cytosol)
   Genes: peo:AS203_11490

38. aminopeptidase (gly-met) (rxn30244_c)
   gly-L-met + H2O ⇌ Glycine + L-Methionine  (cytosol)

39. aminopeptidase (gly-asn) (rxn30245_c)
   gly-L-asn + H2O ⇌ Glycine + L-Asparagine  (cytosol)

40. 4-(phosphonooxy)threonine:NAD oxidoreductase (rxn11663_c), EC 1.1.1.262
   NAD + 4-(Phosphonooxy)-threonine → NADH + CO2 + 3-Amino-2-oxopropyl phosphate  (cytosol)
   Genes: bth:BT_4374 or rhj:HZY79_12550

41. Monocarboxylic acid amide amidohydrolase (rxn06522_c), EC 3.5.1.4
   Monocarboxylic acid amide + H2O ⇌ NH3 + Carboxylic acid  (cytosol)
   Genes: lagg:B0E33_10030

42. Aconitate Hydratase, Glyoxysome (rxn35518_c), EC 4.2.1.3
   Citrate ⇌ Isocitrate  (cytosol)
   Genes: obj:EIO64_03340

43. Alpha-Amylase, Amy3, Putative / 1,4-Alpha-D-Glucan Glucanohydrolase, Putative (rxn31228_c), EC 3.2.1.1
   Starch ⇌ Dextrin  (cytosol)
   Genes: alq:C7Y71_001305 or pro:HMPREF0669_00343

44. Atp:L-Selenomethione S-Adenosyltransferase (rxn03264_c), EC 2.5.1.6
   H2O + ATP + Selenomethionine ⇌ Se-Adenosylselenomethionine + Phosphate + PPi + H+  (cytosol)
   Genes: alq:C7Y71_006310 or pfus:ADJ77_10425

45. UDP-N-acetyl-D-glucosamine:protein-O-beta-N-acetyl-D-glucosaminyl transferase (rxn16520_c), EC 2.4.1.255
   [Protein]-L-serine + UDP-N-acetylglucosamine ⇌ [Protein]-3-O-(N-acetyl-D-glucosaminyl)-L-serine + UDP  (cytosol)
   Genes: mana:MAMMFC1_02625 or boh:AKI39_10420

46. Udp-N-Acetyl-D-Galactosamine:D-Glucuronyl-N-Acetyl-1,3-Beta-D-Galactosaminylproteoglycan Beta-1,4-N-Acetylgalactosaminyltransferase (rxn06741_c), EC 2.4.1.175
   D-Glucuronyl-N-acetyl-1,3-beta-D-galactosaminylproteoglycan + UDP-N-acetyl-D-galactosamine ⇌ N-Acetyl-beta-D-galactosaminyl-1,4-beta-D-glucuronyl-N-acetyl-1,3- beta-D-galactosaminylproteoglycan + UDP  (cytosol)
   Genes: this:HZT40_01845

47. Udp Glucose Nad 6 Oxidoreductase (rxn31394_c)
   H2O + NAD + UDP-glucose → NADH + 4 H+ + UDPglucuronate  (cytosol)
   Genes: bxy:BXY_03150

48. Alpha-D-Glucuronate:N-Acetyl-Beta-D-Galactosaminyl-(1->4)-Beta-D-Glucuronosyl-Proteoglycan 3-Beta-Glucuronosyltransferase (rxn07241_c), EC 2.4.1.226
   N-Acetyl-beta-D-galactosaminyl-(1->4)-beta-D- glucuronosylproteoglycan + UDPglucuronate ⇌ beta-D-Glucuronosyl-(1->3)-N-acetyl-beta-D-galactosaminyl-(1->4)- beta-D-glucuronosylproteoglycan + UDP  (cytosol)
   Genes: this:HZT40_01845

49. Nicotinate Nucleotide Pyrophosphate Phosphoribosyltransferase Carboxylating (rxn31437_c)
   H+ + 5 PRPP + 3 Quinolinate → 6 PPi + 13 CO + 3 Nicotinate ribonucleotide  (cytosol)
   Genes: alq:C7Y71_001935

50. rxn47401_c
   GTP + H+ + dTMP ⇌ GDP + dTDP  (cytosol)

51. diacylglycerol kinase (n-C16:0) (rxn34879_c), EC 2.7.1.107
   1,2-Diacyl-sn-glycerol dihexadecanoyl + ATP ⇌ 1,2-dihexadecanoyl-sn-glycerol 3-phosphate + ADP  (cytosol)

52. Phospholipase A1 (phosphatidate, n-C16:0) (periplasm) (rxn09126_c), EC 3.1.1.32
   H2O + 1,2-dihexadecanoyl-sn-glycerol 3-phosphate ⇌ H+ + Palmitate + 2-hexadecanoyl-sn-glycerol 3-phosphate  (cytosol)

53. Lysophospholipase L2 (2-acylglycerophosphotidate, n-C16:0) (rxn08820_c), EC 3.1.1.5
   2-hexadecanoyl-sn-glycerol 3-phosphate + H2O ⇌ 2 H+ + Glycerol-3-phosphate + Palmitate  (cytosol)

54. myristoyl-glycerol-3-phosphate O-acyltransferase (rxn10203_c), EC 2.3.1.15
   Glycerol-3-phosphate + Myristoyl-CoA ⇌ 1-tetradecanoyl-sn-glycerol 3-phosphate + CoA  (cytosol)

55. myristoyl-1-acylglycerol-3-phosphate O-acyltransferase (rxn10212_c), EC 2.3.1.51
   H+ + Myristoyl-CoA + 1-tetradecanoyl-sn-glycerol 3-phosphate ⇌ CoA + 1,2-ditetradecanoyl-sn-glycerol 3-phosphate  (cytosol)

56. CDP-Diacylglycerol pyrophostatase (n-C14:0) (rxn08200_c), EC 3.6.1.26
   CDP-1,2-ditetradecanoylglycerol + H2O ⇌ 1,2-ditetradecanoyl-sn-glycerol 3-phosphate + CMP + H+  (cytosol)

57. diacylglycerol kinase (n-C14:0) (rxn08295_c), EC 2.7.1.107
   1,2-Diacyl-sn-glycerol ditetradecanoyl + ATP ⇌ ADP + 1,2-ditetradecanoyl-sn-glycerol 3-phosphate  (cytosol)

58. Phosphatidylglycerol synthase (n-C14:0) (rxn09109_c), EC 2.7.8.5
   Glycerol-3-phosphate + CDP-1,2-ditetradecanoylglycerol ⇌ CMP + Phosphatidylglycerophosphate ditetradecanoyl  (cytosol)

59. phosphatidylglycerol phosphate phosphatase (n-C14:0) (rxn09102_c), EC 3.1.3.27
   Phosphatidylglycerophosphate ditetradecanoyl + H2O ⇌ Phosphatidylglycerol ditetradecanoyl + Phosphate + H+  (cytosol)

60. Phospholipase A1 (phosphatidylglycerol, n-C14:0) (periplasm) (rxn09138_c), EC 3.1.1.32
   H2O + Phosphatidylglycerol ditetradecanoyl ⇌ H+ + Myristic acid + 2-Acyl-sn-glycero-3-phosphoglycerol tetradecanoyl  (cytosol)

61. Lysophospholipase L2 (2-acylglycerophosphoglycerol, n-C14:0) (rxn08846_c), EC 3.1.1.5
   2-Acyl-sn-glycero-3-phosphoglycerol tetradecanoyl + H2O ⇌ H+ + Glycerophosphoglycerol + Myristic acid  (cytosol)

62. Lysophospholipase L2 (2-acylglycerophosphoglycerol, n-C18:0) (rxn08850_c), EC 3.1.1.5
   H2O + 2-Acyl-sn-glycero-3-phosphoglycerol octadecanoyl ⇌ Glycerophosphoglycerol + H+ + ocdca  (cytosol)

63. Phospholipase A1 (phosphatidylglycerol, n-C18:0) (periplasm) (rxn09142_c), EC 3.1.1.32
   Phosphatidylglycerol dioctadecanoyl + H2O ⇌ 2-Acyl-sn-glycero-3-phosphoglycerol octadecanoyl + H+ + ocdca  (cytosol)

64. Lysophospholipase L2 (2-acylglycerophosphoglycerol, n-C16:0) (rxn08848_c), EC 3.1.1.5
   H2O + 2-Acyl-sn-glycero-3-phosphoglycerol hexadecanoyl ⇌ H+ + Palmitate + Glycerophosphoglycerol  (cytosol)

65. fatty acid synthase (n-C18:1) (rxn10667_c)
   3 NADPH + O2 + 4 H+ + Malonyl-CoA + Palmitate ⇌ 3 H2O + 3 NADP + CoA + CO2 + octadecenoate  (cytosol)

66. b-ketoacyl synthetase (n-C18:1) (rxn10030_c)
   15 NADPH + Acetyl-CoA + 22 H+ + 8 Malonyl-CoA ⇌ octadecenoate + 7 H2O + 15 NADP + 9 CoA + 8 CO2  (cytosol)

67. fatty-acid--CoA ligase (octadecenoate) (rxn09448_c)
   ATP + CoA + octadecenoate ⇌ PPi + AMP + Octadecenoyl-CoA  (cytosol)

68. Fatty acid oxidation (double bond on even num. carbon), peroxisomal (rxn09468_c)
   Octadecenoyl-CoA + 8 H2O + 8 NAD + NADPH + 8 O2 + 8 CoA ⇌ 8 NADH + NADP + 9 Acetyl-CoA + 8 H2O2 + 8 H+  (cytosol)

69. Cofactor Pool (cofactor_rxn)
   0.005 Pyridoxol + 0.005 Mn2+ + 0.005 Na+ + 0.005 Ca2+ + 0.005 BIOT + 0.005 PAN + 0.005 Folate + 0.005 Nicotinamide + 0.005 ABEE + 0.005 Riboflavin + 0.005 Thiamin + 0.005 Co2+ + 0.005 Mg + 0.005 Fe2+ + 0.005 K+ + 0.005 Cl- + 0.005 Acetyl-CoA + 0.0005 CoA + 0.0005 FAD + 0.005 NAD + 0.005 NADH + 0.005 NADP + 0.005 NADPH + 0.005 ATP + 0.005 ADP + 0.5 Phosphate + 0.005 PPi + 0.005 GTP + 0.005 GDP → Cofactor Pool  (cytosol)

70. Lumped Ornithine Synthesis (rxn33990_c), EC 1.2.1.38, 2.3.1.11, 2.6.1.11
   H2O + ATP + NADPH + Acetyl-CoA + 2 L-Glutamate → 2,5-Diaminopentanoate + NADP + ADP + Phosphate + CoA + 2-Oxoglutarate + Acetate  (cytosol)

71. Arginase (rxn30090_c)
   H2O + L-Arginine ⇌ Urea + 2,5-Diaminopentanoate  (cytosol)

72. Fatty acid oxidation (octadecanoate) (rxn10106_c)
   8 NADH + PPi + AMP + 9 Acetyl-CoA + 9 H+ + 8 FADH2 → 8 H2O + ATP + 8 NAD + 9 CoA + 8 FAD + ocdca  (cytosol)

73. fatty acid synthase (n-C18:0) (rxn09429_c)
   2 NADPH + 3 H+ + Malonyl-CoA + Palmitate → ocdca + H2O + 2 NADP + CoA + CO2  (cytosol)

74. Phospholipase A1 (phosphatidylglycerol, n-C16:0) (periplasm) (rxn09140_c), EC 3.1.1.32
   H2O + Phosphatidylglycerol dihexadecanoyl ⇌ 2-Acyl-sn-glycero-3-phosphoglycerol hexadecanoyl + H+ + Palmitate  (cytosol)

75. Lipid composition (lipid_rxn)
   0.005 Phosphatidylglycerophosphate ditetradecanoyl + 0.005 Phosphatidylglycerophosphate dihexadecanoyl + 0.005 Phosphatidylglycerol dioctadecanoyl + 0.005 Diglucosyl-1,2 dipalmitoylglycerol + 0.005 Diglucosyl-1,2 dimyristoylglycerol + 0.005 Monoglucosyl-1,2 dipalmitoylglycerol + 0.005 Monoglucosyl-1,2 dimyristoylglycerol → Lipid  (cytosol)

76. UDP-N-acetylmuramate:L-alanyl-gamma-D-glutamyl-meso-diaminopimelate-D-alanine ligase (rxn09360_c)
   L-alanine-D-glutamate-meso-2,6-diaminoheptanedioate-D-alanine + ATP + UDP-MurNAc ⇌ UDP-N-acetylmuramoyl-L-alanyl-D-gamma-glutamyl-meso-2,6-diaminopimelate-D-alanine + ADP + Phosphate + H+  (cytosol)

77. UDP-N-acetylmuramoyl-L-alanyl-D-gamma-glutamyl-meso-2,6-diaminopimelate-D-alanine L,D-carboxypeptidase (rxn09359_c)
   UDP-N-acetylmuramoyl-L-alanyl-D-gamma-glutamyl-meso-2,6-diaminopimelate-D-alanine + H2O ⇌ D-Alanine + UDP-N-acetylmuramoyl-L-alanyl-D-gamma-glutamyl-meso-2-6-diaminopimelate  (cytosol)

78. Fatty acid biosynthesis (n-C12:0) (rxn10098_c)
   10 NADPH + 10 H+ + Acetoacetyl-ACP + 4 Malonyl-acyl-carrierprotein- ⇌ 5 H2O + 10 NADP + 4 CO2 + Dodecanoyl-ACP + 4 ACP  (cytosol)

79. palmitoyl-UDP-glucosyltransferase (monoglucosyl) (rxn10280_c)
   UDP-glucose + 1,2-Diacyl-sn-glycerol dihexadecanoyl ⇌ UDP + Monoglucosyl-1,2 dipalmitoylglycerol  (cytosol)

80. palmitoyl-UDP-glucosyltransferase (diglucosyl) (rxn10271_c)
   Monoglucosyl-1,2 dipalmitoylglycerol + UDP-glucose ⇌ Diglucosyl-1,2 dipalmitoylglycerol + UDP  (cytosol)

81. NTPase (rxn38903_c), EC 3.6.1.15
   H2O + ATP → Phosphate + H+ + dGDP  (cytosol)

82. aminopeptidase (pro-gly) (rxn08133_c), EC 3.4.11.2
   L-Prolinylglycine + H2O → Glycine + 2 H+ + L-Proline  (cytosol)

83. RNA transcription (rna_rxn)
   0.5 CTP + 0.5 UTP + 2 ATP + 0.5 GTP + H2O → RNA transcription + 2 ADP + 2 Phosphate + PPi  (cytosol)

84. R08125 (rxn15721_c), EC 3.5.-.-
   Fructoselysine 6-phosphate + H2O ⇌ L-Lysine + 6-O-phosphonato-alpha-D-glucopyranose  (cytosol)

85. (E)-Octaprenyl-Diphosphate:Isopentenyl-Diphosphate Octaprenyltranstransferase (rxn05028_c), EC 2.5.1.-, 2.5.1.84, 2.5.1.85
   Isopentenyldiphosphate + Farnesylfarnesylgeraniol → Solanesyl diphosphate + PPi + H+  (cytosol)

86. OPPSYN-RXN (rxn38904_c), EC 2.5.1.-
   Isopentenyldiphosphate + Solanesyl diphosphate → (2E,6E,10E,14E,18E,22E,26E,30E,34E)-3,7,11,15,19,23,27,31,35,39-decamethyltetraconta-2,6,10,14,18,22,26,30,34,38-decaen-1-yl diphosphate + PPi + H+  (cytosol)

87. undecaprenyl-diphosphate synthase (rxn30322_c)
   Isopentenyldiphosphate + (2E,6E,10E,14E,18E,22E,26E,30E,34E)-3,7,11,15,19,23,27,31,35,39-decamethyltetraconta-2,6,10,14,18,22,26,30,34,38-decaen-1-yl diphosphate → PPi + H+ + Bactoprenyl diphosphate  (cytosol)

88. undecaprenyl-diphosphate synthase (rxn30323_c)
   (E,E,E,E,E,E,E,Z,Z) Decaprenyl diphosphate + Isopentenyldiphosphate ⇌ PPi + H+ + Bactoprenyl diphosphate  (cytosol)

89. myristoyl-UDP-glucosyltransferase (monoglucosyl) (rxn10281_c)
   UDP-glucose + 1,2-Diacyl-sn-glycerol ditetradecanoyl ⇌ UDP + Monoglucosyl-1,2 dimyristoylglycerol  (cytosol)

90. myristoyl-UDP-glucosyltransferase (diglucosyl) (rxn10272_c)
   Monoglucosyl-1,2 dimyristoylglycerol + UDP-glucose ⇌ Diglucosyl-1,2 dimyristoylglycerol + UDP  (cytosol)

91. Teichoic acid biosynthesis (teichoicacid_rxn)
   CDPglycerol + N-Acetyl-beta-D-mannosaminyl-1,4-N-acetyl-D- glucosaminyldiphosphoundecaprenol → CMP + Teichoic acid  (cytosol)

92. Gram positive cell wall biosynthesis (GmPos_cellwall)
   0.05 Teichoic acid + 1.5 generic peptidoglycan (mass) → Cell Wall polymer  (cytosol)

93. phosphatidylglycerol phosphate phosphatase (n-C16:0) (rxn09104_c), EC 3.1.3.27
   Phosphatidylglycerophosphate dihexadecanoyl + H2O ⇌ Phosphatidylglycerol dihexadecanoyl + Phosphate + H+  (cytosol)

94. fatty acid synthase (n-C14:0) (rxn09437_c)
   2 NADPH + 3 H+ + Malonyl-CoA + ddca → Myristic acid + H2O + 2 NADP + CoA + CO2  (cytosol)

95. Biotin synthase (rxn12868_c)
   H2O + ATP + 2 NAD + H2S + Dethiobiotin → 2 NADH + PPi + AMP + 3 H+ + BIOT  (cytosol)

96. Utp-Monosaccharide-1-Phosphate Uridylyltransferase (rxn35670_c), EC 2.7.7.64
   UTP + N-Acetyl-D-glucosamine1-phosphate ⇌ PPi + UDP-N-acetyl-D-mannosamine  (cytosol)

97. Decaprenyl diphosphate synthase (rxn39069_c)
   7 Isopentenyldiphosphate + Farnesyldiphosphate ⇌ (E,E,E,E,E,E,E,Z,Z) Decaprenyl diphosphate + 7 PPi + 7 H+  (cytosol)

98. Myristicoyl-CoA desaturase (n-C14:0CoA -> n-C14:1CoA) (rxn09460_c)
   NADPH + O2 + 2 H+ + Myristoyl-CoA ⇌ 2 H2O + NADP + Tetradecenoyl-CoA  (cytosol)

99. Inositol-pentakisphosphate 2-kinase (rxn13012_c)
   6 ATP + L-Inositol → 6 ADP + 6 H+ + Phytate  (cytosol)

100. Lipopolysaccharide synthesis (Ecoli) (rxn10088_c)
   2 UDP-glucose + 4 H+ + 2 CDPethanolamine + 3 CMP-KDO + kdo2-lipid a + 3 ADP-L-glycero-D-manno-heptose ⇌ lipopolysaccharide (Ecoli) + 3 ADP + 2 UDP + 3 CMP + 2 CDP  (cytosol)

101. Gram negative cell wall biosynthesis (GmNeg_cellwall)
   0.05 generic peptidoglycan (mass) + 2 lipopolysaccharide (Ecoli) → Cell Wall polymer  (cytosol)

102. Peptidoglycan synthesis (peptidoglycan_rxn)
   Undecaprenyl-diphospho-N-acetylmuramoyl-(N-acetylglucosamine)-L-alanyl-gamma-D-glutamyl-L-lysyl-D-alanyl-D-alanine + Undecaprenyl-diphospho-N-acetylmuramoyl--N-acetylglucosamine-L-ala-D-glu-meso-2-6-diaminopimeloyl-D-ala-D-ala + 4 ATP + H2O → generic peptidoglycan (mass) + Bactoprenyl diphosphate + 0.5 D-Alanine + 4 ADP + 4 Phosphate  (cytosol)

103. DNA replication (dna_rxn)
   dATP + 0.5 dCTP + TTP + 0.5 dGTP + 4 ATP + H2O → DNA replication + 4 ADP + 4 Phosphate + PPi  (cytosol)

104. Hydrogen selenide:NADP+ oxidoreductase (rxn06418_c), EC 1.8.1.2
   3 H2O + 3 NADPH + Selenide ⇌ 3 NADP + 10 H+ + Selenite  (cytosol)